Porphyrin and chlorophyll metabolism in Lactiplantibacillus plantarum
Subsystem of Lactobacillus plantarum strain Nizo3894 (Tjmoutinho/Lactobacillus), a genome-scale metabolic model of Lactiplantibacillus plantarum. It holds 17 reactions and 4 genes.
The model file names no subsystems; reactions are grouped by the subsystem or pathway that their identifiers have in BiGG, VMH, KEGG or MetaCyc, so a group may be only a fragment of its pathway.

reaction | equation | compartment | EC | gene rule | PMID
L-Glutamate:tRNA(Glu) ligase (AMP-forming) | ATP + L-Glutamate + tRNA-Glu → PPi + AMP + H+ + L-Glutamyl-tRNA-Glu | cytosol | 6.1.1.17, 6.1.1.24 | 1590_._223_._peg_._574 | -
precorrin-8X methylmutase | 2 H+ + Cobalt-precorrin 8 ⇌ Cobyrinate | cytosol | 5.4.1.2, 5.4.99.60 | 1590_._223_._peg_._2058 | -
Precorrin 8X 11,12-methylmutase | 3 H+ + Precorrin 8 ⇌ Hydrogenobyrinate | cytosol | 5.4.1.2, 5.4.99.61 | 1590_._223_._peg_._2058 | -
protoheme ferro-lyase (protoporphyrin-forming) | Protoporphyrin + Fe2+ ⇌ Heme + 2 H+ | cytosol | 4.99.1.1 | 1590_._223_._peg_._927 | -
Protoporphyrinogen-IX:oxygen oxidoreductase | 6 H2O + 2 Protoporphyrin → 3 O2 + 2 ProtoporphyrinogenIX | cytosol | 1.3.3.4 | - | -
Coproporphyrinogen:oxygen oxidoreductase(decarboxylating) | 2 H2O + 2 CO2 + ProtoporphyrinogenIX → O2 + 2 H+ + CoproporphyrinogenIII | cytosol | 1.3.3.3 | - | -
Uroporphyrinogen-III carboxy-lyase | 4 CO2 + CoproporphyrinogenIII → 4 H+ + UroporphyrinogenIII | cytosol | 4.1.1.37 | - | -
S-Adenosyl-L-methionine:uroporphyrin-III C-methyltransferase | 2 S-Adenosyl-L-methionine + UroporphyrinogenIII → 2 S-Adenosyl-homocysteine + H+ + Precorrin 2 | cytosol | 2.1.1.107 | - | -
S-Adenosyl-L-methionine:uroporphyrin-III C-methyltransferase | NAD + Precorrin 2 → NADH + 2 H+ + Sirohydrochlorin | cytosol | 1.3.1.76 | - | -
S-Adenosyl-L-methionine:uroporphyrin-III C-methyltransferase | Sirohydrochlorin + Fe2+ → 2 H+ + Siroheme | cytosol | 4.99.1.4 | - | -
Nicotinate-nucleotide:dimethylbenzimidazole phospho-D-ribosyltransferase | Nicotinate ribonucleotide + Dimethylbenzimidazole → H+ + Niacin + alpha-Ribazole 5'-phosphate | cytosol | 2.4.2.21 | - | -
alpha-ribazole 5-phosphate phosphatase | H2O + alpha-Ribazole 5'-phosphate → Phosphate + alpha-Ribazole | cytosol | 3.1.3.73 | - | -
Adenosylcobalamin 5'-phosphate synthase | alpha-Ribazole + Adenosylcobinamide-GDP → H+ + GMP + Calomide | cytosol | 2.7.8.26 | - | -
ATP:cobinamide Cobeta-adenosyltransferase | ATP + H+ + Cobinamide → Triphosphate + Adenosyl cobinamide | cytosol | 2.5.1.17 | - | -
Adenosyl cobinamide kinase | ATP + Adenosyl cobinamide ⇌ ADP + H+ + Adenosyl cobinamide phosphate | cytosol | 2.7.1.156 | 1590_._223_._peg_._2682 | -
rxn04413 | GTP + Adenosyl cobinamide ⇌ GDP + H+ + Adenosyl cobinamide phosphate | cytosol | 2.7.1.156 | 1590_._223_._peg_._2682 | -
Adenosyl cobinamide phosphate guanyltransferase | GTP + Adenosyl cobinamide phosphate → PPi + H+ + Adenosylcobinamide-GDP | cytosol | 2.7.7.62 | - | -